NP_bin_50_pep (JianfengLiu1/Biohydrogen_GEMs_iMeta): Folate Metabolism
Organism: an organism or community that the file does not name
7 reactions and 7 genes.
The model file names no subsystems; reactions are grouped by the subsystem or pathway that their identifiers have in BiGG, VMH, KEGG or MetaCyc, so a group may be only a fragment of its pathway.

1. Formate-tetrahydrofolate ligase (FTHFLi), EC 6.3.4.3
   ATP + Formate + 5,6,7,8-Tetrahydrofolate → 10-Formyltetrahydrofolate + ADP + Phosphate  (cytosol)
   Genes: NP_bin_50_GM000769

2. Methenyltetrahydrofolate cyclohydrolase (MTHFC), EC 1.5.1.15, 3.5.4.9
   H2O + 5,10-Methenyltetrahydrofolate ⇌ 10-Formyltetrahydrofolate + H+  (cytosol)
   Genes: NP_bin_50_GM000661

3. 5-Formyltetrahydrofolate (GLUFT), EC 2.1.2.5
   5-Formyltetrahydrofolate + L-Glutamate → N-Formyl-L-glutamate + 5,6,7,8-Tetrahydrofolate  (cytosol)

4. Glycine Cleavage System (GLYCL), EC 1.4.4.2, 1.8.1.4, 2.1.2.10
   Glycine + NAD+ + 5,6,7,8-Tetrahydrofolate → CO2 + 5,10-Methylenetetrahydrofolate + NADH + Ammonium  (cytosol)
   Genes: NP_bin_50_GM000456 or (NP_bin_50_GM000974 and NP_bin_50_GM000976)

5. Methylenetetrahydrofolate dehydrogenase (NADP) (MTHFD), EC 1.5.1.5
   5,10-Methylenetetrahydrofolate + NADP+ ⇌ 5,10-Methenyltetrahydrofolate + NADPH  (cytosol)
   Genes: NP_bin_50_GM000661

6. Tetrahydrofolate aminomethyltransferase (THFAT), EC 2.1.2.10
   H2O + 5,10-Methenyltetrahydrofolate → 5-Formyltetrahydrofolate + H+  (cytosol)
   Genes: NP_bin_50_GM000498

7. 5 10 methylenetetrahydrofolatereductase  NADPH (MTHFR3), EC 1.5.1.20
   2 H+ + 5,10-Methylenetetrahydrofolate + NADPH → 5-Methyltetrahydrofolate + NADP+  (cytosol)
   Genes: NP_bin_50_GM000054

Genes: NP_bin_50_GM000769, NP_bin_50_GM000456, NP_bin_50_GM000974, NP_bin_50_GM000976, NP_bin_50_GM000661, NP_bin_50_GM000054, NP_bin_50_GM000498